One subsystem of m9-EX_glyc_e:5.0-deletion_Ar1_Ar2Context_Model (extrevaro/e-merlin), a genome-scale metabolic model of Escherichia coli str. K-12 substr. MG1655: 199 reactions and 20 genes (part 2 of 2).
The model file names no subsystems; reactions are grouped by the subsystem or pathway that their identifiers have in BiGG, VMH, KEGG or MetaCyc, so a group may be only a fragment of its pathway.

99. Phosphatidate phosphatase (periplasmic, n-C12:0)
   H2O + 1,2-didodecanoyl-sn-glycerol 3-phosphate -> 1,2-Diacyl-sn-glycerol (didodecanoyl, n-C12:0) + Phosphate  (periplasm)
   Genes: pgpB

100. Phosphatidate phosphatase (periplasmic, n-C14:0)
   H2O + 1,2-ditetradecanoyl-sn-glycerol 3-phosphate -> 1,2-Diacyl-sn-glycerol (ditetradecanoyl, n-C14:0) + Phosphate  (periplasm)
   Genes: pgpB

101. Lysophospholipase L2 (2-acylglycerophosphoethanolamine, n-C16:0), EC 3.1.1.5
   2-Acyl-sn-glycero-3-phosphoethanolamine (n-C16:0) + H2O -> Sn-Glycero-3-phosphoethanolamine + H+ + Hexadecanoate (n-C16:0)  (cytosol)
   Genes: pldB

102. Phosphatidate phosphatase (periplasmic, n-C14:1)
   H2O + 1,2-ditetradec-7-enoyl-sn-glycerol 3-phosphate -> 1,2-Diacyl-sn-glycerol (ditetradec-7-enoyl, n-C14:1) + Phosphate  (periplasm)
   Genes: pgpB

103. Lysophospholipase L2 (2-acylglycerophosphoethanolamine, n-C16:1)
   2-Acyl-sn-glycero-3-phosphoethanolamine (n-C16:1) + H2O -> Sn-Glycero-3-phosphoethanolamine + H+ + Hexadecenoate (n-C16:1)  (cytosol)
   Genes: pldB

104. Phosphatidate phosphatase (periplasmic, n-C16:0), EC 3.1.3.4
   H2O + 1,2-dihexadecanoyl-sn-glycerol 3-phosphate -> 1,2-Diacyl-sn-glycerol (dihexadecanoyl, n-C16:0) + Phosphate  (periplasm)
   Genes: pgpB

105. Lysophospholipase L2 (2-acylglycerophosphoethanolamine, n-C18:0), EC 3.1.1.5
   2-Acyl-sn-glycero-3-phosphoethanolamine (n-C18:0) + H2O -> Sn-Glycero-3-phosphoethanolamine + H+ + Octadecanoate (n-C18:0)  (cytosol)
   Genes: pldB

106. Phosphatidate phosphatase (periplasmic, n-C16:1)
   H2O + 1,2-dihexadec-9-enoyl-sn-glycerol 3-phosphate -> 1,2-Diacyl-sn-glycerol (dihexadec-9-enoyl, n-C16:1) + Phosphate  (periplasm)
   Genes: pgpB

107. Phosphatidate phosphatase (periplasmic, n-C18:0)
   H2O + 1,2-dioctadecanoyl-sn-glycerol 3-phosphate -> 1,2-Diacyl-sn-glycerol (dioctadecanoyl, n-C18:0) + Phosphate  (periplasm)
   Genes: pgpB

108. Phosphatidate phosphatase (periplasmic, n-C18:1)
   H2O + 1,2-dioctadec-11-enoyl-sn-glycerol 3-phosphate -> 1,2-Diacyl-sn-glycerol (dioctadec-11-enoyl, n-C18:1) + Phosphate  (periplasm)
   Genes: pgpB

109. Lysophospholipase L2 (2-acylglycerophosphoethanolamine, n-C18:1)
   2-Acyl-sn-glycero-3-phosphoethanolamine (n-C18:1) + H2O -> Sn-Glycero-3-phosphoethanolamine + Octadecenoate (n-C18:1) + H+  (cytosol)
   Genes: pldB

110. Lysophospholipase L2 (2-acylglycerophosphoglycerol, n-C12:0)
   2-Acyl-sn-glycero-3-phosphoglycerol (n-C12:0) + H2O -> Dodecanoate (n-C12:0) + Glycerophosphoglycerol + H+  (cytosol)
   Genes: pldB

111. Lysophospholipase L2 (2-acylglycerophosphoglycerol, n-C14:0)
   2-Acyl-sn-glycero-3-phosphoglycerol (n-C14:0) + H2O -> Glycerophosphoglycerol + H+ + Tetradecanoate (n-C14:0)  (cytosol)
   Genes: pldB

112. Lysophospholipase L2 (2-acylglycerophosphoglycerol, n-C14:1)
   2-Acyl-sn-glycero-3-phosphoglycerol (n-C14:1) + H2O -> Glycerophosphoglycerol + H+ + Tetradecenoate (n-C14:1)  (cytosol)
   Genes: pldB

113. Lysophospholipase L2 (2-acylglycerophosphoglycerol, n-C16:0)
   2-Acyl-sn-glycero-3-phosphoglycerol (n-C16:0) + H2O -> Glycerophosphoglycerol + H+ + Hexadecanoate (n-C16:0)  (cytosol)
   Genes: pldB

114. Lysophospholipase L2 (2-acylglycerophosphoglycerol, n-C16:1)
   2-Acyl-sn-glycero-3-phosphoglycerol (n-C16:1) + H2O -> Glycerophosphoglycerol + H+ + Hexadecenoate (n-C16:1)  (cytosol)
   Genes: pldB

115. Lysophospholipase L2 (2-acylglycerophosphoglycerol, n-C18:0)
   2-Acyl-sn-glycero-3-phosphoglycerol (n-C18:0) + H2O -> Glycerophosphoglycerol + H+ + Octadecanoate (n-C18:0)  (cytosol)
   Genes: pldB

116. Lysophospholipase L2 (2-acylglycerophosphoglycerol, n-C18:1)
   2-Acyl-sn-glycero-3-phosphoglycerol (n-C18:1) + H2O -> Glycerophosphoglycerol + Octadecenoate (n-C18:1) + H+  (cytosol)
   Genes: pldB

117. Phospholipase A1 (phosphatidylethanolamine, n-C18:1) (periplasm)
   H2O + Phosphatidylethanolamine (dioctadec-11-enoyl, n-C18:1) -> 2-Acyl-sn-glycero-3-phosphoethanolamine (n-C18:1) + H+ + Octadecenoate (n-C18:1)  (periplasm)
   Genes: pldA

118. Phosphatidylglycerol phosphate phosphatase (n-C14:0), EC 3.1.3.27
   H2O + Phosphatidylglycerophosphate (didodecanoyl, n-C12:0) -> Phosphatidylglycerol (didodecanoyl, n-C12:0) + Phosphate  (cytosol)
   Genes: pgpA or pgpB

119. Phosphatidylglycerol phosphate phosphatase (periplasm, n-C14:0), EC 3.1.3.27
   H2O + Phosphatidylglycerophosphate (didodecanoyl, n-C12:0) -> Phosphatidylglycerol (didodecanoyl, n-C12:0) + Phosphate  (periplasm)
   Genes: pgpA or pgpB

120. Cardiolipin synthase (periplasmic, n-C12:0)
   2 Phosphatidylglycerol (didodecanoyl, n-C12:0) <-> Cardiolipin (tetradodecanoyl, n-C12:0) + Glycerol  (periplasm)
   Genes: clsB or clsA

121. Cardiolipin synthase (periplasmic, n-C14:0)
   2 Phosphatidylglycerol (ditetradecanoyl, n-C14:0) <-> Cardiolipin (tetratetradecanoyl, n-C14:0) + Glycerol  (periplasm)
   Genes: clsB or clsA

122. Cardiolipin synthase (periplasmic, n-C14:1)
   2 Phosphatidylglycerol (ditetradec-7-enoyl, n-C14:1) <-> Cardiolipin (tetratetradec-7-enoyl, n-C14:1) + Glycerol  (periplasm)
   Genes: clsB or clsA

123. Cardiolipin synthase (periplasmic, n-C16:0)
   2 Phosphatidylglycerol (dihexadecanoyl, n-C16:0) <-> Cardiolipin (tetrahexadecanoyl, n-C16:0) + Glycerol  (periplasm)
   Genes: clsB or clsA

124. Cardiolipin synthase (periplasmic, n-C16:1)
   2 Phosphatidylglycerol (dihexadec-9-enoyl, n-C16:1) <-> Cardiolipin (tetrahexadec-9-enoyl, n-C16:1) + Glycerol  (periplasm)
   Genes: clsB or clsA

125. Cardiolipin synthase (periplasmic, n-C18:0)
   2 Phosphatidylglycerol (dioctadecanoyl, n-C18:0) <-> Cardiolipin (tetraoctadecanoyl, n-C18:0) + Glycerol  (periplasm)
   Genes: clsB or clsA

126. Cardiolipin synthase (periplasmic, n-C18:1)
   2 Phosphatidylglycerol (dioctadec-11-enoyl, n-C18:1) <-> Cardiolipin (tetraoctadec-11-enoyl, n-C18:1) + Glycerol  (periplasm)
   Genes: clsB or clsA

127. Phospholipase A1 (phosphatidylglycerol, n-C12:0) (periplasm)
   H2O + Phosphatidylglycerol (didodecanoyl, n-C12:0) -> 2-Acyl-sn-glycero-3-phosphoglycerol (n-C12:0) + Dodecanoate (n-C12:0) + H+  (periplasm)
   Genes: pldA

128. Phospholipase A2 (phosphatidylglycerol, n-C12:0) (periplasm)
   H2O + Phosphatidylglycerol (didodecanoyl, n-C12:0) -> 1-Acyl-sn-glycero-3-phosphoglycerol (n-C12:0) + Dodecanoate (n-C12:0) + H+  (periplasm)
   Genes: pldA

129. Lysophospholipase L1 (2-acylglycerophosphoglycerol, n-C12:0) (periplasm)
   1-Acyl-sn-glycero-3-phosphoglycerol (n-C12:0) + H2O -> Dodecanoate (n-C12:0) + H+ + Glycerophosphoglycerol  (periplasm)
   Genes: tesA

130. Glycerophosphodiester phosphodiesterase (Glycerophosphoglycerol), EC 3.1.4.46
   H2O + Glycerophosphoglycerol -> Glycerol + Glycerol 3-phosphate + H+  (periplasm)
   Genes: glpQ

131. Phosphatidylglycerol phosphate phosphatase (n-C14:0)
   H2O + Phosphatidylglycerophosphate (ditetradecanoyl, n-C14:0) -> Phosphatidylglycerol (ditetradecanoyl, n-C14:0) + Phosphate  (cytosol)
   Genes: pgpA or pgpB

132. Phosphatidylglycerol phosphate phosphatase (periplasm, n-C14:0)
   H2O + Phosphatidylglycerophosphate (ditetradecanoyl, n-C14:0) -> Phosphatidylglycerol (ditetradecanoyl, n-C14:0) + Phosphate  (periplasm)
   Genes: pgpA or pgpB

133. Phospholipase A1 (phosphatidylglycerol, n-C14:0) (periplasm)
   H2O + Phosphatidylglycerol (ditetradecanoyl, n-C14:0) -> 2-Acyl-sn-glycero-3-phosphoglycerol (n-C14:0) + H+ + Tetradecanoate (n-C14:0)  (periplasm)
   Genes: pldA

134. Phospholipase A2 (phosphatidylglycerol, n-C14:0) (periplasm)
   H2O + Phosphatidylglycerol (ditetradecanoyl, n-C14:0) -> 1-Acyl-sn-glycero-3-phosphoglycerol (n-C14:0) + H+ + Tetradecanoate (n-C14:0)  (periplasm)
   Genes: pldA

135. Lysophospholipase L1 (2-acylglycerophosphoglycerol, n-C14:0) (periplasm)
   1-Acyl-sn-glycero-3-phosphoglycerol (n-C14:0) + H2O -> H+ + Glycerophosphoglycerol + Tetradecanoate (n-C14:0)  (periplasm)
   Genes: tesA

136. Phosphatidylglycerol phosphate phosphatase (n-C14:1)
   H2O + Phosphatidylglycerophosphate (ditetradec-7-enoyl, n-C14:1) -> Phosphatidylglycerol (ditetradec-7-enoyl, n-C14:1) + Phosphate  (cytosol)
   Genes: pgpA or pgpB

137. Phosphatidylglycerol phosphate phosphatase (periplasm, n-C14:1)
   H2O + Phosphatidylglycerophosphate (ditetradec-7-enoyl, n-C14:1) -> Phosphatidylglycerol (ditetradec-7-enoyl, n-C14:1) + Phosphate  (periplasm)
   Genes: pgpA or pgpB

138. Phospholipase A1 (phosphatidylglycerol, n-C14:1) (periplasm)
   H2O + Phosphatidylglycerol (ditetradec-7-enoyl, n-C14:1) -> 2-Acyl-sn-glycero-3-phosphoglycerol (n-C14:1) + H+ + Tetradecenoate (n-C14:1)  (periplasm)
   Genes: pldA

139. Phospholipase A2 (phosphatidylglycerol, n-C14:1) (periplasm)
   H2O + Phosphatidylglycerol (ditetradec-7-enoyl, n-C14:1) -> 1-Acyl-sn-glycero-3-phosphoglycerol (n-C14:1) + H+ + Tetradecenoate (n-C14:1)  (periplasm)
   Genes: pldA

140. Lysophospholipase L1 (2-acylglycerophosphoglycerol, n-C14:1) (periplasm)
   1-Acyl-sn-glycero-3-phosphoglycerol (n-C14:1) + H2O -> H+ + Glycerophosphoglycerol + Tetradecenoate (n-C14:1)  (periplasm)
   Genes: tesA

141. Phospholipase A2 (phosphatidate, n-C12:0) (periplasm), EC 3.1.1.4
   H2O + 1,2-didodecanoyl-sn-glycerol 3-phosphate -> 1-dodecanoyl-sn-glycerol 3-phosphate + Dodecanoate (n-C12:0) + H+  (periplasm)
   Genes: pldA

142. Lysophospholipase L1 (2-acylglycerophosphotidate, n-C12:0) (periplasm), EC 3.1.1.5
   1-dodecanoyl-sn-glycerol 3-phosphate + H2O -> Dodecanoate (n-C12:0) + Glycerol 3-phosphate + H+  (periplasm)
   Genes: tesA

143. Phospholipase A2 (phosphatidate, n-C14:0) (periplasm), EC 3.1.1.4
   H2O + 1,2-ditetradecanoyl-sn-glycerol 3-phosphate -> 1-tetradecanoyl-sn-glycerol 3-phosphate + H+ + Tetradecanoate (n-C14:0)  (periplasm)
   Genes: pldA

144. Lysophospholipase L1 (2-acylglycerophosphotidate, n-C14:0) (periplasm), EC 3.1.1.5
   1-tetradecanoyl-sn-glycerol 3-phosphate + H2O -> Glycerol 3-phosphate + H+ + Tetradecanoate (n-C14:0)  (periplasm)
   Genes: tesA

145. Phosphatidylglycerol phosphate phosphatase (periplasm, n-C16:0), EC 3.1.3.27
   H2O + Phosphatidylglycerophosphate (dihexadecanoyl, n-C16:0) -> Phosphatidylglycerol (dihexadecanoyl, n-C16:0) + Phosphate  (periplasm)
   Genes: pgpA or pgpB

146. Phospholipase A1 (phosphatidylglycerol, n-C16:0) (periplasm)
   H2O + Phosphatidylglycerol (dihexadecanoyl, n-C16:0) -> 2-Acyl-sn-glycero-3-phosphoglycerol (n-C16:0) + H+ + Hexadecanoate (n-C16:0)  (periplasm)
   Genes: pldA

147. Phospholipase A2 (phosphatidylglycerol, n-C16:0) (periplasm)
   H2O + Phosphatidylglycerol (dihexadecanoyl, n-C16:0) -> 1-Acyl-sn-glycero-3-phosphoglycerol (n-C16:0) + H+ + Hexadecanoate (n-C16:0)  (periplasm)
   Genes: pldA

148. Lysophospholipase L1 (2-acylglycerophosphoglycerol, n-C16:0) (periplasm)
   1-Acyl-sn-glycero-3-phosphoglycerol (n-C16:0) + H2O -> H+ + Hexadecanoate (n-C16:0) + Glycerophosphoglycerol  (periplasm)
   Genes: tesA

149. Phospholipase A2 (phosphatidate, n-C14:1) (periplasm), EC 3.1.1.4
   H2O + 1,2-ditetradec-7-enoyl-sn-glycerol 3-phosphate -> 1-tetradec-7-enoyl-sn-glycerol 3-phosphate + H+ + Tetradecenoate (n-C14:1)  (periplasm)
   Genes: pldA

150. Lysophospholipase L1 (2-acylglycerophosphotidate, n-C14:1) (periplasm), EC 3.1.1.5
   1-tetradec-7-enoyl-sn-glycerol 3-phosphate + H2O -> Glycerol 3-phosphate + H+ + Tetradecenoate (n-C14:1)  (periplasm)
   Genes: tesA

151. Phospholipase A2 (phosphatidate, n-C16:0) (periplasm), EC 3.1.1.4
   H2O + 1,2-dihexadecanoyl-sn-glycerol 3-phosphate -> 1-hexadecanoyl-sn-glycerol 3-phosphate + H+ + Hexadecanoate (n-C16:0)  (periplasm)
   Genes: pldA

152. Lysophospholipase L1 (2-acylglycerophosphotidate, n-C16:0) (periplasm), EC 3.1.1.5
   1-hexadecanoyl-sn-glycerol 3-phosphate + H2O -> Glycerol 3-phosphate + H+ + Hexadecanoate (n-C16:0)  (periplasm)
   Genes: tesA

153. Phospholipase A2 (phosphatidate, n-C16:1) (periplasm)
   H2O + 1,2-dihexadec-9-enoyl-sn-glycerol 3-phosphate -> 1-hexadec-9-enoyl-sn-glycerol 3-phosphate + H+ + Hexadecenoate (n-C16:1)  (periplasm)
   Genes: pldA

154. Lysophospholipase L1 (2-acylglycerophosphotidate, n-C16:1) (periplasm)
   1-hexadec-9-enoyl-sn-glycerol 3-phosphate + H2O -> Glycerol 3-phosphate + H+ + Hexadecenoate (n-C16:1)  (periplasm)
   Genes: tesA

155. Phospholipase A2 (phosphatidate, n-C18:0) (periplasm), EC 3.1.1.4
   H2O + 1,2-dioctadecanoyl-sn-glycerol 3-phosphate -> 1-octadecanoyl-sn-glycerol 3-phosphate + H+ + Octadecanoate (n-C18:0)  (periplasm)
   Genes: pldA

156. Lysophospholipase L1 (2-acylglycerophosphotidate, n-C18:0) (periplasm), EC 3.1.1.5
   1-octadecanoyl-sn-glycerol 3-phosphate + H2O -> Glycerol 3-phosphate + H+ + Octadecanoate (n-C18:0)  (periplasm)
   Genes: tesA

157. Phospholipase A2 (phosphatidate, n-C18:1) (periplasm)
   H2O + 1,2-dioctadec-11-enoyl-sn-glycerol 3-phosphate -> 1-octadec-11-enoyl-sn-glycerol 3-phosphate + H+ + Octadecenoate (n-C18:1)  (periplasm)
   Genes: pldA

158. Lysophospholipase L1 (2-acylglycerophosphotidate, n-C18:1) (periplasm)
   1-octadec-11-enoyl-sn-glycerol 3-phosphate + H2O -> Glycerol 3-phosphate + H+ + Octadecenoate (n-C18:1)  (periplasm)
   Genes: tesA

159. Phosphatidylglycerol phosphate phosphatase (periplasm, n-C16:1), EC 3.1.3.27
   H2O + Phosphatidylglycerophosphate (dihexadec-9-enoyl, n-C16:1) -> Phosphatidylglycerol (dihexadec-9-enoyl, n-C16:1) + Phosphate  (periplasm)
   Genes: pgpA or pgpB

160. Phospholipase A1 (phosphatidylglycerol, n-C16:1) (periplasm)
   H2O + Phosphatidylglycerol (dihexadec-9-enoyl, n-C16:1) -> 2-Acyl-sn-glycero-3-phosphoglycerol (n-C16:1) + H+ + Hexadecenoate (n-C16:1)  (periplasm)
   Genes: pldA

161. Phospholipase A2 (phosphatidylglycerol, n-C16:1) (periplasm)
   H2O + Phosphatidylglycerol (dihexadec-9-enoyl, n-C16:1) -> 1-Acyl-sn-glycero-3-phosphoglycerol (n-C16:1) + H+ + Hexadecenoate (n-C16:1)  (periplasm)
   Genes: pldA

162. Lysophospholipase L1 (2-acylglycerophosphoglycerol, n-C16:1) (periplasm)
   1-Acyl-sn-glycero-3-phosphoglycerol (n-C16:1) + H2O -> H+ + Hexadecenoate (n-C16:1) + Glycerophosphoglycerol  (periplasm)
   Genes: tesA

163. Phosphatidylglycerol phosphate phosphatase (n-C18:0), EC 3.1.3.27
   H2O + Phosphatidylglycerophosphate (dioctadecanoyl, n-C18:0) -> Phosphatidylglycerol (dioctadecanoyl, n-C18:0) + Phosphate  (cytosol)
   Genes: pgpA or pgpB

164. Phosphatidylglycerol phosphate phosphatase (periplasm, n-C18:0), EC 3.1.3.27
   H2O + Phosphatidylglycerophosphate (dioctadecanoyl, n-C18:0) -> Phosphatidylglycerol (dioctadecanoyl, n-C18:0) + Phosphate  (periplasm)
   Genes: pgpA or pgpB

165. Phospholipase A1 (phosphatidylglycerol, n-C18:0) (periplasm)
   H2O + Phosphatidylglycerol (dioctadecanoyl, n-C18:0) -> 2-Acyl-sn-glycero-3-phosphoglycerol (n-C18:0) + H+ + Octadecanoate (n-C18:0)  (periplasm)
   Genes: pldA

166. Phospholipase A2 (phosphatidylglycerol, n-C18:0) (periplasm)
   H2O + Phosphatidylglycerol (dioctadecanoyl, n-C18:0) -> 1-Acyl-sn-glycero-3-phosphoglycerol (n-C18:0) + H+ + Octadecanoate (n-C18:0)  (periplasm)
   Genes: pldA

167. Lysophospholipase L1 (2-acylglycerophosphoglycerol, n-C18:0) (periplasm)
   1-Acyl-sn-glycero-3-phosphoglycerol (n-C18:0) + H2O -> H+ + Octadecanoate (n-C18:0) + Glycerophosphoglycerol  (periplasm)
   Genes: tesA

168. Phosphatidylglycerol phosphate phosphatase (periplasm, n-C18:1), EC 3.1.3.27
   H2O + Phosphatidylglycerophosphate (dioctadec-11-enoyl, n-C18:1) -> Phosphatidylglycerol (dioctadec-11-enoyl, n-C18:1) + Phosphate  (periplasm)
   Genes: pgpA or pgpB

169. Phospholipase A1 (phosphatidylglycerol, n-C18:1) (periplasm)
   H2O + Phosphatidylglycerol (dioctadec-11-enoyl, n-C18:1) -> 2-Acyl-sn-glycero-3-phosphoglycerol (n-C18:1) + H+ + Octadecenoate (n-C18:1)  (periplasm)
   Genes: pldA

170. Phospholipase A2 (phosphatidylglycerol, n-C18:1) (periplasm)
   H2O + Phosphatidylglycerol (dioctadec-11-enoyl, n-C18:1) -> 1-Acyl-sn-glycero-3-phosphoglycerol (n-C18:1) + H+ + Octadecenoate (n-C18:1)  (periplasm)
   Genes: pldA

171. Lysophospholipase L1 (2-acylglycerophosphoglycerol, n-C18:1) (periplasm)
   1-Acyl-sn-glycero-3-phosphoglycerol (n-C18:1) + H2O -> H+ + Glycerophosphoglycerol + Octadecenoate (n-C18:1)  (periplasm)
   Genes: tesA

172. Phospholipase A2 (phosphatidylethanolamine, n-C12:0) (periplasm)
   H2O + Phosphatidylethanolamine (didodecanoyl, n-C12:0) -> 1-Acyl-sn-glycero-3-phosphoethanolamine (n-C12:0) + Dodecanoate (n-C12:0) + H+  (periplasm)
   Genes: pldA

173. Lysophospholipase L1 (2-acylglycerophosphoethanolamine, n-C12:0) (periplasm)
   1-Acyl-sn-glycero-3-phosphoethanolamine (n-C12:0) + H2O -> Dodecanoate (n-C12:0) + H+ + Sn-Glycero-3-phosphoethanolamine  (periplasm)
   Genes: tesA

174. Glycerophosphodiester phosphodiesterase (Glycerophosphoethanolamine), EC 3.1.4.2, 3.1.4.46
   H2O + Sn-Glycero-3-phosphoethanolamine -> Glycerol 3-phosphate + H+ + Ethanolamine  (periplasm)
   Genes: glpQ

175. Phospholipase A2 (phosphatidylethanolamine, n-C14:0) (periplasm)
   H2O + Phosphatidylethanolamine (ditetradecanoyl, n-C14:0) -> 1-Acyl-sn-glycero-3-phosphoethanolamine (n-C14:0) + H+ + Tetradecanoate (n-C14:0)  (periplasm)
   Genes: pldA

176. Lysophospholipase L1 (2-acylglycerophosphoethanolamine, n-C14:0) (periplasm)
   1-Acyl-sn-glycero-3-phosphoethanolamine (n-C14:0) + H2O -> H+ + Sn-Glycero-3-phosphoethanolamine + Tetradecanoate (n-C14:0)  (periplasm)
   Genes: tesA

177. Phospholipase A2 (phosphatidylethanolamine, n-C14:1) (periplasm)
   H2O + Phosphatidylethanolamine (ditetradec-7-enoyl, n-C14:1) -> 1-Acyl-sn-glycero-3-phosphoethanolamine (n-C14:1) + H+ + Tetradecenoate (n-C14:1)  (periplasm)
   Genes: pldA

178. Lysophospholipase L1 (2-acylglycerophosphoethanolamine, n-C14:1) (periplasm)
   1-Acyl-sn-glycero-3-phosphoethanolamine (n-C14:1) + H2O -> H+ + Sn-Glycero-3-phosphoethanolamine + Tetradecenoate (n-C14:1)  (periplasm)
   Genes: tesA

179. Phospholipase A2 (phosphatidylethanolamine, n-C16:0) (periplasm)
   H2O + Phosphatidylethanolamine (dihexadecanoyl, n-C16:0) -> 1-Acyl-sn-glycero-3-phosphoethanolamine (n-C16:0) + H+ + Hexadecanoate (n-C16:0)  (periplasm)
   Genes: pldA

180. Lysophospholipase L1 (2-acylglycerophosphoethanolamine, n-C16:0) (periplasm)
   1-Acyl-sn-glycero-3-phosphoethanolamine (n-C16:0) + H2O -> H+ + Hexadecanoate (n-C16:0) + Sn-Glycero-3-phosphoethanolamine  (periplasm)
   Genes: tesA

181. Phospholipase A2 (phosphatidylethanolamine, n-C16:1) (periplasm)
   H2O + Phosphatidylethanolamine (dihexadec-9enoyl, n-C16:1) -> 1-Acyl-sn-glycero-3-phosphoethanolamine (n-C16:1) + H+ + Hexadecenoate (n-C16:1)  (periplasm)
   Genes: pldA

182. Lysophospholipase L1 (2-acylglycerophosphoethanolamine, n-C16:1) (periplasm)
   1-Acyl-sn-glycero-3-phosphoethanolamine (n-C16:1) + H2O -> H+ + Hexadecenoate (n-C16:1) + Sn-Glycero-3-phosphoethanolamine  (periplasm)
   Genes: tesA

183. Phospholipase A2 (phosphatidylethanolamine, n-C18:0) (periplasm)
   H2O + Phosphatidylethanolamine (dioctadecanoyl, n-C18:0) -> 1-Acyl-sn-glycero-3-phosphoethanolamine (n-C18:0) + H+ + Octadecanoate (n-C18:0)  (periplasm)
   Genes: pldA

184. Lysophospholipase L1 (2-acylglycerophosphoethanolamine, n-C18:0) (periplasm)
   1-Acyl-sn-glycero-3-phosphoethanolamine (n-C18:0) + H2O -> H+ + Octadecanoate (n-C18:0) + Sn-Glycero-3-phosphoethanolamine  (periplasm)
   Genes: tesA

185. Phospholipase A2 (phosphatidylethanolamine, n-C18:1) (periplasm)
   H2O + Phosphatidylethanolamine (dioctadec-11-enoyl, n-C18:1) -> 1-Acyl-sn-glycero-3-phosphoethanolamine (n-C18:1) + H+ + Octadecenoate (n-C18:1)  (periplasm)
   Genes: pldA

186. Lysophospholipase L1 (2-acylglycerophosphoethanolamine, n-C18:1) (periplasm)
   1-Acyl-sn-glycero-3-phosphoethanolamine (n-C18:1) + H2O -> H+ + Sn-Glycero-3-phosphoethanolamine + Octadecenoate (n-C18:1)  (periplasm)
   Genes: tesA

187. Phospholipase A1 (phosphatidate, n-C12:0) (periplasm), EC 3.1.1.32
   H2O + 1,2-didodecanoyl-sn-glycerol 3-phosphate -> 2-dodecanoyl-sn-glycerol 3-phosphate + Dodecanoate (n-C12:0)  (periplasm)
   Genes: pldA

188. Phospholipase A1 (phosphatidate, n-C14:0) (periplasm), EC 3.1.1.32
   H2O + 1,2-ditetradecanoyl-sn-glycerol 3-phosphate -> 2-tetradecanoyl-sn-glycerol 3-phosphate + Tetradecanoate (n-C14:0)  (periplasm)
   Genes: pldA

189. Phospholipase A1 (phosphatidate, n-C14:1) (periplasm), EC 3.1.1.32
   H2O + 1,2-ditetradec-7-enoyl-sn-glycerol 3-phosphate -> 2-tetradec-7-enoyl-sn-glycerol 3-phosphate + Tetradecenoate (n-C14:1)  (periplasm)
   Genes: pldA

190. Phospholipase A1 (phosphatidate, n-C16:0) (periplasm), EC 3.1.1.32
   H2O + 1,2-dihexadecanoyl-sn-glycerol 3-phosphate -> 2-hexadecanoyl-sn-glycerol 3-phosphate + Hexadecanoate (n-C16:0)  (periplasm)
   Genes: pldA

191. Phospholipase A1 (phosphatidate, n-C16:1) (periplasm)
   H2O + 1,2-dihexadec-9-enoyl-sn-glycerol 3-phosphate -> 2-hexadec-9-enoyl-sn-glycerol 3-phosphate + Hexadecenoate (n-C16:1)  (periplasm)
   Genes: pldA

192. Phospholipase A1 (phosphatidate, n-C18:0) (periplasm), EC 3.1.1.32
   H2O + 1,2-dioctadecanoyl-sn-glycerol 3-phosphate -> 2-octadecanoyl-sn-glycerol 3-phosphate + Octadecanoate (n-C18:0)  (periplasm)
   Genes: pldA

193. Phospholipase A1 (phosphatidate, n-C18:1) (periplasm)
   H2O + 1,2-dioctadec-11-enoyl-sn-glycerol 3-phosphate -> 2-octadec-11-enoyl-sn-glycerol 3-phosphate + Octadecenoate (n-C18:1)  (periplasm)
   Genes: pldA

194. Phospholipase A1 (phosphatidylethanolamine, n-C12:0) (periplasm)
   H2O + Phosphatidylethanolamine (didodecanoyl, n-C12:0) -> 2-Acyl-sn-glycero-3-phosphoethanolamine (n-C12:0) + Dodecanoate (n-C12:0) + H+  (periplasm)
   Genes: pldA

195. Phospholipase A1 (phosphatidylethanolamine, n-C14:0) (periplasm)
   H2O + Phosphatidylethanolamine (ditetradecanoyl, n-C14:0) -> 2-Acyl-sn-glycero-3-phosphoethanolamine (n-C14:0) + H+ + Tetradecanoate (n-C14:0)  (periplasm)
   Genes: pldA

196. Phospholipase A1 (phosphatidylethanolamine, n-C14:1) (periplasm)
   H2O + Phosphatidylethanolamine (ditetradec-7-enoyl, n-C14:1) -> 2-Acyl-sn-glycero-3-phosphoethanolamine (n-C14:1) + H+ + Tetradecenoate (n-C14:1)  (periplasm)
   Genes: pldA

197. Phospholipase A1 (phosphatidylethanolamine, n-C16:0) (periplasm), EC 3.1.1.32
   H2O + Phosphatidylethanolamine (dihexadecanoyl, n-C16:0) -> 2-Acyl-sn-glycero-3-phosphoethanolamine (n-C16:0) + H+ + Hexadecanoate (n-C16:0)  (periplasm)
   Genes: pldA

198. Phospholipase A1 (phosphatidylethanolamine, n-C16:1) (periplasm)
   H2O + Phosphatidylethanolamine (dihexadec-9enoyl, n-C16:1) -> 2-Acyl-sn-glycero-3-phosphoethanolamine (n-C16:1) + H+ + Hexadecenoate (n-C16:1)  (periplasm)
   Genes: pldA

199. Phospholipase A1 (phosphatidylethanolamine, n-C18:0) (periplasm), EC 3.1.1.32
   H2O + Phosphatidylethanolamine (dioctadecanoyl, n-C18:0) -> 2-Acyl-sn-glycero-3-phosphoethanolamine (n-C18:0) + H+ + Octadecanoate (n-C18:0)  (periplasm)
   Genes: pldA

Subsystem: Glycerophospholipid metabolism